AGORA2 Bacillus cereus VD022: Glyoxylate and dicarboxylate metabolism
Organism: Bacillus cereus VD022
13 reactions and 25 genes.

1. 2-Hydroxy-3-oxoadipate glyoxylate-lyase (carboxylating) (2H3OGL)
   2-Hydroxy-3-oxoadipate + CO2 <-> 2-Oxoglutarate + glyoxylate + H+  (cytosol)
   Genes: WP_001059212.1 or IC1_RS00135

2. glu-L[c]:ferredoxin oxidoreductase (transaminating) (GLFRDO), EC 1.4.7.1
   Oxidized ferredoxin + 2 L-glutamate <-> 2-Oxoglutarate + Reduced ferredoxin + L-glutamine  (cytosol)
   Genes: 718223.3.1377_5.peg

3. Glyoxylate Oxidase (GLXO1)
   glyoxylate + H2O + NAD+ -> 2 H+ + NADH + oxalate(2-)  (cytosol)
   Genes: IC1_RS07180 or WP_000028385.1 or WP_000716437.1 or IC1_RS16460

4. Glyoxylate:NADP+ oxidoreductase (CoA-oxalylating) (GLXOR)
   CoA + glyoxylate + NADP+ <-> NADPH + oxalyl-CoA  (cytosol)
   Genes: WP_001081119.1 or WP_000840671.1

5. Glyoxylate synthase, reversible (GLXS), EC 2.3.3.9
   CoA + H+ + L-malate <-> Acetyl-CoA + glyoxylate + H2O  (cytosol)
   Genes: 718223.3.3235_44.peg

6. Glycolate dehydrogenase (NAD) (GLYCLTDx), EC 1.1.1.26
   glyoxylate + H+ + NADH -> glycolate + NAD+  (cytosol)
   Genes: ((IC1_RS26985 or IC1_RS17105) and (IC1_RS26985 or IC1_RS17105)) or (IC1_RS17105 or IC1_RS26985)

7. Glycolate oxidase (GLYCTO1), EC 1.1.3.15
   glycolate + O2 -> glyoxylate + Hydrogen peroxide  (cytosol)
   Genes: WP_000209615.1 or (IC1_RS16515 and unknown gene)

8. Glycolate Dehydrogenase (NADP) (GLYCLTDy), EC 1.1.1.79
   glyoxylate + H+ + NADPH -> glycolate + NADP+  (cytosol)
   Genes: (IC1_RS26985 or IC1_RS17105) and (IC1_RS17105 or IC1_RS26985)

9. (R)-3-Hydroxybutanoyl-CoA:NADP+ oxidoreductase (3HBCOAOX)
   (R)-3-hydroxybutanoyl-CoA(4-) + NADP+ <-> Acetoacetyl-CoA + H+ + NADPH  (cytosol)
   Genes: (IC1_RS16615 or WP_000250407.1) or (IC1_RS16615 or WP_000250407.1)

10. Formate Dehydrogenase (FDH), EC 1.2.1.2
   Formate + NAD+ -> CO2 + NADH  (cytosol)
   Genes: (IC1_RS27680 or IC1_RS07085) or (IC1_RS07100 or IC1_RS27685)

11. Phosphoglycolate Phosphatase (PGLYCP), EC 3.1.3.18
   2-phosphonatoglycolate(3-) + H2O -> glycolate + phosphate  (cytosol)
   Genes: WP_001024238.1 or IC1_RS09855 or WP_000278487.1 or IC1_RS13630

12. tartronate semialdehyde reductase irreversible (TRSAR)
   2-Hydroxy-3-oxopropanoate + H+ + NADH -> D-glycerate + NAD+  (cytosol)
   Genes: IC1_RS04470 or IC1_RS04470

13. tartronate semialdehyde reductase, NADP (TRSARry), EC 1.1.1.60
   2-Hydroxy-3-oxopropanoate + H+ + NADPH <-> D-glycerate + NADP+  (cytosol)
   Genes: IC1_RS04470 or IC1_RS04470